Organism: Saccharomyces cerevisiae
Category: Metabolic

Summary
The biosynthesis of cardiolipin (CL) begins in the endoplasmic reticulum. Glycerone phosphate interacts with an NADPH resulting in the release of NADP and glycerol 3-phosphate. Glycerol 3-phosphate reacts with glycerol-3-phosphate O-acyltransferase resulting in the release of 1-acyl-sn-glycerol 3-phosphate (lysophosphatidic acid or LysoPA). The resulting compound reacts with an acyl-CoA via lysophosphatidate acyltransferase, resulting in the release of a phosphatidic acid (PA or 1,2-diacyl-sn-glycerol 3-phosphate). Phosphatidic acid is transported to the mitochondrial outer membrane. Once in, it gets transported into the mitochondrial inner membrane. The phosphatidic acid reacts with cytidine triphosphate through a phosphatidate cytidyltransferase resulting in the release of a CDP-diacylglycerol (CDP-DG). The resulting compound reacts with a glycerol 3-phosphate through a CDP-diacylglycerol-glycerol-3-phosphate 3-phosphatidyltransferase resulting in the release of cytidine monophosphate and phosphatidylglycerophosphate (PGP). PGP reacts with phosphatidylglycerophosphatase GEP4 resulting in the release of phosphatidylglycerol (PG). PG reacts with a CDP-DG through a cardiolipin synthase resulting in the release of CL and cytidine monophosphate. Cardiolipin remodelling begins with the removal of an acyl chain to form 1-monolysocardiolipin (1-MLCL) via the lipase Cld1p. This is followed by the enzyme Taz1p transferring an acyl chain from a phospholipid (e.g. phosphatidylcholine) to reform cardiolipin.

Proteins
Glycerol-3-phosphate O-acyltransferase 2 (GPT2, P36148); Glycerol-3-phosphate O-acyltransferase 1 (SCT1, P32784); acyl-CoA:lyso-phospholipid acyltransferase (ALE1, Q08548); Probable 1-acyl-sn-glycerol-3-phosphate acyltransferase (SLC1, P33333); Lipase 4 (TGL4, P36165); Lysophosphatidic acid:oleoyl-CoA acyltransferase 1 (LOA1, Q06508); Lipase 5 (TGL5, Q12043); CDP-diacylglycerol--glycerol-3-phosphate 3-phosphatidyltransferase (PGS1, P25578); Phosphatidate cytidylyltransferase, mitochondrial (TAM41, P53230); Phosphatidylglycerophosphatase GEP4, mitochondrial (GEP4, P38812); Protein UPS1, mitochondrial (UPS1, Q05776); Mitochondrial distribution and morphology protein 34 (MDM34, P53083); Phosphatidate cytidylyltransferase (CDS1, P38221); Mitochondrial distribution and morphology protein 35 (MDM35, O60200); Maintenance of mitochondrial morphology protein 1 (MMM1, P41800); Mitochondrial distribution and morphology protein 10 (MDM10, P18409); Mitochondrial distribution and morphology protein 12 (MDM12, Q92328); Cardiolipin synthase (CMP-forming) (CRD1, Q07560); lipase Cldp1 (CENPK1137D_3078, N1P9W4); transacylase Taz1p (CENPK1137D_1833, N1NWI7)

Metabolites
(2E)-Hexadecenoyl-CoA; 1-MLCL(0:0/16:0/16:0/16:0); 1-palmitoylglycerol 3-phosphate; 2-MLCL(16:0/16:0/16:0/0:0); CDP-DG(14:1(9Z)/14:1(9Z)); CDP-DG(16:0/16:0); CL(14:1(9Z)/14:1(9Z)/18:1(11Z)/22:1(11Z)); Coenzyme A; Cytidine monophosphate; Cytidine triphosphate; Glycerol 3-phosphate; Glycerone phosphate; Hydrogen Ion; NADP; NADPH; PA(14:1(9Z)/14:1(9Z)); PG(16:0/16:0); PGP(16:0/16:0); Palmityl-CoA; Phosphate; Pyrophosphate; Water

Reactions and transport
1. Hydrogen Ion + Glycerone phosphate + NADPH => NADP + Glycerol 3-phosphate
2. (2E)-Hexadecenoyl-CoA + Glycerol 3-phosphate => Coenzyme A + 1-palmitoylglycerol 3-phosphate; catalysed by Glycerol-3-phosphate O-acyltransferase (GPT2, SCT1)
3. Palmityl-CoA + 1-palmitoylglycerol 3-phosphate => Coenzyme A + PA(14:1(9Z)/14:1(9Z)); catalysed by oleoyl-CoA: lysophosphatidate acyltransferase (LOA1, ALE1, TGL4, SLC1, TGL5)
4. Transport: PA(14:1(9Z)/14:1(9Z)) [Mitochondrial Outer Membrane] => PA(14:1(9Z)/14:1(9Z)) [Inner Membrane]; transporter: Ups1/Mdm35p heterodimer (UPS1, MDM35)
5. Transport: PA(14:1(9Z)/14:1(9Z)) [Endoplasmic Reticulum] => PA(14:1(9Z)/14:1(9Z)) [Mitochondrial Outer Membrane]; transporter: ERMES COMPLEX (MMM1, MDM12, MDM10, MDM34)
6. Cytidine triphosphate + Hydrogen Ion + PA(14:1(9Z)/14:1(9Z)) => CDP-DG(14:1(9Z)/14:1(9Z)) + Pyrophosphate; catalysed by Phosphatidate cytidylyltransferase (CDS1, TAM41); EC 2.7.7.41
7. CDP-DG(14:1(9Z)/14:1(9Z)) + Glycerol 3-phosphate => Cytidine monophosphate + PGP(16:0/16:0) + Hydrogen Ion; catalysed by CDP-diacylglycerol--glycerol-3-phosphate 3-phosphatidyltransferase (PGS1); EC 2.7.8.5
8. Water + PGP(16:0/16:0) => PG(16:0/16:0) + Phosphate; catalysed by Phosphatidylglycerophosphatase GEP4, mitochondrial (GEP4); EC 3.1.3.27
9. PG(16:0/16:0) + CDP-DG(16:0/16:0) => Cytidine monophosphate + Hydrogen Ion + CL(14:1(9Z)/14:1(9Z)/18:1(11Z)/22:1(11Z)); catalysed by Cardiolipin synthase (CMP-forming) (CRD1); EC 2.7.8.41
10. CL(14:1(9Z)/14:1(9Z)/18:1(11Z)/22:1(11Z)) => CL(14:1(9Z)/14:1(9Z)/18:1(11Z)/22:1(11Z)) (the change is not specified)
11. CL(14:1(9Z)/14:1(9Z)/18:1(11Z)/22:1(11Z)) => 1-MLCL(0:0/16:0/16:0/16:0); catalysed by lipase Cldp1 (CENPK1137D_3078)
12. 1-MLCL(0:0/16:0/16:0/16:0) => 2-MLCL(16:0/16:0/16:0/0:0)
13. 2-MLCL(16:0/16:0/16:0/0:0) => 2-MLCL(16:0/16:0/16:0/0:0) (the change is not specified)
14. 2-MLCL(16:0/16:0/16:0/0:0) => CL(14:1(9Z)/14:1(9Z)/18:1(11Z)/22:1(11Z)); catalysed by transacylase Taz1p (CENPK1137D_1833)

Pathway: Cardiolipin Biosynthesis CL(14:1(9Z)/14:1(9Z)/18:1(11Z)/22:1(11Z)) (SMP0009805, PW010663)